Folate metabolism in Staphylococcus aureus subsp aureus GR1
Subsystem of AGORA2 Staphylococcus aureus subsp aureus GR1, a genome-scale metabolic model of Staphylococcus aureus subsp aureus GR1, version 2.01. It holds 24 reactions and 20 genes.

- chorismate + L-glutamine => 4-amino-4-deoxychorismate + L-glutamate in the cytosol. 4-amino-4-deoxychorismate synthase (EC 2.6.1.85), encoded by 1144272.3.232_21.peg or 1144272.3.233_22.peg.
- 4-amino-4-deoxychorismate => 4-Aminobenzoate + H+ + Pyruvate in the cytosol. 4-aminobenzoate synthase (EC 4.1.3.38), encoded by 1144272.3.234.peg.
- 2-Amino-4-hydroxy-6-hydroxymethyl-7,8-dihydropteridine + 4-Aminobenzoate => Dihydropteroate + H2O in the cytosol. dihydropteroate synthase (EC 2.5.1.15), encoded by OOK_RS0101750.
- ATP + Dihydropteroate + L-glutamate => ADP + 7,8-Dihydrofolate + H+ + phosphate in the cytosol. dihydrofolate synthase (EC 6.3.2.12), encoded by 1144272.3.857_11_19.peg.
- 7,8-Dihydrofolate + NADP+ <=> Folate + NADPH in the cytosol. dihydrofolate reductase (EC 1.5.1.3), encoded by OOK_RS0102555 or OOK_RS0111210.
- 7,8-Dihydrofolate + H+ + NADPH <=> NADP+ + 5,6,7,8-Tetrahydrofolate in the cytosol. Dihydrofolate Reductase (EC 1.5.1.3), encoded by 1144272.3.2034_12.peg or 1144272.3.447_12.peg.
- ATP + L-glutamate + 5,6,7,8-Tetrahydrofolate => ADP + H+ + phosphate + Tetrahydrofolyl-[Glu](2) in the cytosol. TetrahydrofolateL-glutamate gamma-ligase (ADP-forming) (EC 6.3.2.17), encoded by 1144272.3.857_11_19.peg.
- ATP + Formate + 5,6,7,8-Tetrahydrofolate => 10-Formyltetrahydrofolate + ADP + phosphate in the cytosol. Formate-Tetrahydrofolate Ligase (EC 6.3.2.17), encoded by OOK_RS0104400.
- 10-Formyltetrahydrofolate + ATP + 4 L-glutamate => 10-formyltetrahydrofolate-[Glu](5) + ADP + 3 H2O + H+ + phosphate in the cytosol. Folylpolyglutamate Synthetase (10Fthf) (EC 6.3.2.17), encoded by OOK_RS0104780 and OOK_RS0104780.
- H2O + 5,10-Methenyltetrahydrofolate <=> 10-Formyltetrahydrofolate + H+ in the cytosol. Methenyltetrahydrofolate Cyclohydrolase (EC 3.5.4.9), encoded by OOK_RS0104400 or (OOK_RS0103460 and OOK_RS0103460).
- 2-Amino-4-hydroxy-6-hydroxymethyl-7,8-dihydropteridine diphosphate + 4-Aminobenzoate => Dihydropteroate + Diphosphate in the cytosol. dihydropteroate synthase (EC 2.5.1.15), encoded by 1144272.3.306.peg.
- 7,8-dihydroneopterin 3-triphosphate(4-) + 3 H2O => Dihydroneopterin + 2 H+ + 3 phosphate in the cytosol. alkaline phosphatase (Dihydroneopterin) (EC 3.1.3.1), encoded by OOK_RS0101960.
- Dihydroneopterin => 2-Amino-4-hydroxy-6-hydroxymethyl-7,8-dihydropteridine + glycolaldehyde in the cytosol. dihydroneopterin aldolase (EC 4.1.2.25), encoded by 1144272.3.305_7.peg.
- 2-Amino-4-hydroxy-6-hydroxymethyl-7,8-dihydropteridine + ATP => 2-Amino-4-hydroxy-6-hydroxymethyl-7,8-dihydropteridine diphosphate + AMP + H+ in the cytosol. 2-amino-4-hydroxy-6-hydroxymethyldihydropteridine diphosphokinase (EC 2.7.6.3), encoded by 1144272.3.304.peg.
- meso-2,6-Diaminoheptanedioate + H2O + NADP+ <=> H+ + L-2-Amino-6-oxopimelate + NADPH + Ammonium in the cytosol. Meso-diaminopimelate D-dehydrogenase (EC 1.4.1.16), encoded by 1144272.3.473.peg.
- 7,8-dihydroneopterin 3-triphosphate(4-) + H2O => Dihydroneopterin monophosphate + H+ + Diphosphate in the cytosol. Dihydroneopterin triphosphate pyrophosphatase (EC 3.6.1.-), no gene assigned.
- Dihydroneopterin monophosphate + H2O => Dihydroneopterin + phosphate in the cytosol. Dihydroneopterin monophosphate dephosphorylase (EC 3.6.1.-), no gene assigned.
- 5-formyltetrahydrofolate(2-) + ATP => ADP + 5,10-Methenyltetrahydrofolate + phosphate in the cytosol. 5-Formethyltetrahydrofolate Cyclo-Ligase (EC 6.3.3.2), encoded by OOK_RS0105320.
- 5,10-Methylenetetrahydrofolate + NADP+ <=> 5,10-Methenyltetrahydrofolate + NADPH in the cytosol. Methylenetetrahydrofolate Dehydrogenase (NADP) (EC 1.5.1.5), encoded by OOK_RS0103460 and OOK_RS0103460.
- 5-Methyltetrahydrofolate + NADP+ <=> 2 H+ + 5,10-Methylenetetrahydrofolate + NADPH in the cytosol. methylenetetrahydrofolate reductase NADPH2 (EC 1.5.1.20), encoded by OOK_RS0112060.
- GTP + H2O => Formamidopyrimidine nucleoside triphosphate in the cytosol. GTP 7, 8-8, 9-Dihydrolase (EC 3.5.4.16), encoded by OOK_RS0100550.
- Formamidopyrimidine nucleoside triphosphate + H2O => 2,5-Diaminopyrimidine nucleoside triphosphate + Formate + H+ in the cytosol. Formamidopyrimidine Nucleoside Triphosphate 7, 8-8, 9-Dihydrolase (EC 3.5.4.16), encoded by OOK_RS0100550.
- 2,5-Diaminopyrimidine nucleoside triphosphate => 2,5-Diamino-6-(5-triphosphoryl-3,4-trihydroxy-2-oxopentyl)- amino-4-oxopyrimidine in the cytosol. GTP 7, 8-8, 9-Dihydrolase (EC 3.5.4.16), encoded by OOK_RS0100550.
- 7,8-dihydroneopterin 3-triphosphate(4-) + H2O => 2,5-Diamino-6-(5-triphosphoryl-3,4-trihydroxy-2-oxopentyl)- amino-4-oxopyrimidine in the cytosol. 2-Amino-4-Hydroxy-6- (Erythro-1, 2, 3-Trihydroxypropyl) Dihydropteridine Triphosphate 7, 8-8, 9-Dihydrolase (EC 3.5.4.16), encoded by OOK_RS0100550.